N-acetylneuraminate and N-acetylmannosamine degradation II in an organism or community that the file does not name
Subsystem of akk_GCF_023516715.1 (Zhangjyfree/fast-mic-manuscript), a genome-scale metabolic model of an organism or community that the file does not name. It holds 6 reactions and 2 genes.

reaction | equation | compartment | EC | gene rule | PMID
N-acetyl-D-glucosamine 2-epimerase | N-Acetyl-D-glucosamine <=> N-Acetyl-D-mannosamine | cytosol | 5.1.3.8 | NZ_JAMGSI010000001_1_884 | -
N-Acetylneuraminate pyruvate-lyase (N-acetyl-D-mannosamine-forming) | Neu5Ac <=> Pyruvate + N-Acetyl-D-mannosamine | cytosol | 4.1.3.3 | NZ_JAMGSI010000001_1_885 | -
N-Acetylneuraminate pyruvate-lyase (N-acetyl-D-mannosamine-forming) | 5-acetamido-3,5-dideoxy-D-glycero-alpha-D-galacto-non-2-ulopyranosonate <=> Pyruvate + N-Acetyl-D-mannosamine | cytosol | 4.1.3.3 | NZ_JAMGSI010000001_1_885 | -
N-Acetylneuraminate pyruvate-lyase (N-acetyl-D-mannosamine-forming) | 5-acetamido-3,5-dideoxy-D-glycero-beta-D-galacto-non-2-ulopyranosonate <=> Pyruvate + N-Acetyl-D-mannosamine | cytosol | 4.1.3.3 | NZ_JAMGSI010000001_1_885 | -
N-acetyl-D-glucosamine 2-epimerase | N-Acetyl-beta-D-glucosamine <=> N-Acetyl-D-mannosamine | cytosol | 5.1.3.8 | NZ_JAMGSI010000001_1_884 | -
N-Acyl-D-glucosamine 2-epimerase | N-Acyl-D-glucosamine <=> N-Acyl-D-mannosamine | cytosol | 5.1.3.8 | NZ_JAMGSI010000001_1_884 | -